Published model iMM904: Pyrimidine metabolism
Organism: Saccharomyces cerevisiae S288C
1 reaction and 1 gene.
The model file names no subsystems; reactions are grouped by the subsystem or pathway that their identifiers have in BiGG, VMH, KEGG or MetaCyc, so a group may be only a fragment of its pathway.

reaction | equation | compartment | EC | gene rule | PMID
DCMPDA: dCMP deaminase | dCMP + H2O + H ⇌ dUMP + Ammonium | cytosol | 3.5.4.12 | DCD1 | -